One subsystem of Lactobacillus vini DSM 20605 (Tjmoutinho/Lactobacillus), a genome-scale metabolic model of Liquorilactobacillus vini DSM 20605: 3 reactions and 2 genes.
The model file names no subsystems; reactions are grouped by the subsystem or pathway that their identifiers have in BiGG, VMH, KEGG or MetaCyc, so a group may be only a fragment of its pathway.

1. ATP:riboflavin 5'-phosphotransferase, EC 2.7.1.26
   ATP + Riboflavin <=> ADP + FMN + H+  (cytosol)
   Genes: 1133569_._4_._peg_._750 and 1133569_._4_._peg_._750

2. ATP:FMN adenylyltransferase, EC 2.7.7.2
   ATP + FMN => PPi + FAD  (cytosol)
   Genes: 1133569_._4_._peg_._750 and 1133569_._4_._peg_._750

3. 2,5-Diamino-6-hydroxy-4-(5-phosphoribosylamino)-pyrimidine 2-aminohydrolase, EC 3.5.4.26
   H2O + H+ + 2,5-Diamino-6-(5'-phosphoribosylamino)-4-pyrimidineone => NH3 + 5-Amino-6--5-phosphoribosylaminouracil  (cytosol)
   Genes: 1133569_._4_._peg_._607

Genes: 1133569_._4_._peg_._750, 1133569_._4_._peg_._607

Subsystem: Riboflavin metabolism